Path2Models BMID000000140780: Carbon fixation pathways in prokaryotes
Organism: Corynebacterium pseudotuberculosis (strain FRC41)
24 reactions and 44 genes.
The model assigns no subsystems; reactions are grouped by the KEGG pathway of their KEGG reaction, so a group may be only a fragment of its pathway. Arrows are two-way because the pipeline did not curate directions.

reaction | equation | compartment | EC | gene rule | PMID
isocitrate hydro-lyase (cis-aconitate-forming) | H2O + cis-aconitate(3-) <=> isocitrate(3-) | intracellular | 4.2.1.3 | cpfrc_01081 | -
Isocitrate:NADP+ oxidoreductase (decarboxylating) | CO(2) + 2-oxoglutarate + NADPH <=> NADP(+) + isocitrate(3-) | intracellular | 1.1.1.42 | cpfrc_00461 | -
5,10-methylenetetrahydrofolate:NADP+ oxidoreductase | (6R)-5,10-methylenetetrahydrofolate + NADP(+) <=> (6R)-5,10-methenyltetrahydrofolate + NADPH | intracellular | 1.5.1.5 | cpfrc_00449 or MetaCyc_GH5Y_465_MONOMER | -
5,10-Methenyltetrahydrofolate 5-hydrolase (decyclizing) | H2O + (6R)-5,10-methenyltetrahydrofolate <=> H(+) + 10-formyltetrahydrofolate(2-) | intracellular | 3.5.4.9, 6.3.4.3 | cpfrc_00449 or MetaCyc_GH5Y_465_MONOMER | -
Formate:tetrahydrofolate ligase (ADP-forming) | ATP + formate + (6S)-5,6,7,8-tetrahydrofolate <=> 10-formyltetrahydrofolate(2-) + ADP + phosphate | intracellular | 3.5.4.9, 6.3.4.3 | cpfrc_01045 or cpfrc_00645 or cpfrc_00646 or cpfrc_01835 or MetaCyc_GH5Y_1077_MONOMER | -
citrate hydro-lyase (cis-aconitate-forming) | H2O + cis-aconitate(3-) <=> citrate | intracellular | 4.2.1.3, 4.2.1.4 | cpfrc_01081 or MetaCyc_GH5Y_1114_MONOMER | -
acetyl-CoA:oxaloacetate C-acetyltransferase [(pro-S)-carboxymethyl-forming, ADP-phosphorylating] | CoA + citrate + ATP <=> acetyl-CoA(4-) + oxaloacetate + ADP + phosphate | intracellular | 2.3.3.8, 4.1.3.6 | cpfrc_00607 or cpfrc_00651 or cpfrc_01161 | -
acetyl-CoA:phosphate acetyltransferase | CoA + acetyl phosphate(2-) <=> acetyl-CoA(4-) + phosphate | intracellular | 2.3.1.8 | cpfrc_01831 or MetaCyc_GH5Y_1888_MONOMER | -
Acetyl-CoA:carbon-dioxide ligase (ADP-forming) | H(+) + malonyl-CoA(5-) + ADP + phosphate <=> acetyl-CoA(4-) + ATP + bicarbonate | intracellular | 6.4.1.2 | cpfrc_00609 or cpfrc_00481 | -
Pyruvate:carbon-dioxide ligase (ADP-forming) | pyruvate + ATP + bicarbonate <=> H(+) + oxaloacetate + ADP + phosphate | intracellular | 6.4.1.1 | cpfrc_00478 or cpfrc_00570 or MetaCyc_GH5Y_494_MONOMER | -
(S)-malate:NAD+ oxidoreductase | H(+) + NADH(2-) + oxaloacetate <=> NAD(+) + (S)-malate | intracellular | 1.1.1.299, 1.1.1.37, 1.1.1.38 | cpfrc_01600 or MetaCyc_GH5Y_1641_MONOMER | -
(S)-malate hydro-lyase (fumarate-forming) | H2O + fumarate(2-) <=> (S)-malate | intracellular | 4.2.1.2 | cpfrc_00737 or MetaCyc_GH5Y_761_MONOMER | -
5-methyltetrahydrofolate:NAD+ oxidoreductase | H(+) + NADH(2-) + (6R)-5,10-methylenetetrahydrofolate <=> 5-methyltetrahydrofolate(2-) + NAD(+) | intracellular | 1.5.1.20 | cpfrc_01410 or MetaCyc_GH5Y_1448_MONOMER | -
phosphate:oxaloacetate carboxy-lyase (adding phosphate;phosphoenolpyruvate-forming) | H(+) + oxaloacetate + phosphate <=> CO(2) + H2O + phosphoenolpyruvate | intracellular | 4.1.1.31 | cpfrc_01107 or cpfrc_01945 | -
pyruvate:ferredoxin 2-oxidoreductase (CoA-acetylating) | H(+) + CO(2) + reduced ferredoxin + acetyl-CoA(4-) <=> CoA + oxidized ferredoxin + pyruvate | intracellular | 1.2.7.-, 1.2.7.1 | cpfrc_00239 or cpfrc_00251 or cpfrc_00477 or cpfrc_01505 | -
2-oxoglutarate:ferredoxin oxidoreductase (decarboxylating) | 2 H(+) + CO(2) + 2 reduced ferredoxin + succinyl-CoA(5-) <=> CoA + 2 oxidized ferredoxin + 2-oxoglutarate | intracellular | 1.2.7.3 | cpfrc_00239 or cpfrc_00477 or cpfrc_01438 | -
ATP:pyruvate,water phosphotransferase | H2O + pyruvate + ATP <=> 2 H(+) + AMP + phosphoenolpyruvate + phosphate | intracellular | 2.7.9.2 | cpfrc_01352 | -
Propanoyl-CoA:carbon-dioxide ligase (ADP-forming) | H(+) + (S)-methylmalonyl-CoA(5-) + ADP + phosphate <=> ATP + bicarbonate + propionyl-CoA(4-) | intracellular | 6.4.1.3 | cpfrc_00491 | -
(S)-3-Hydroxybutanoyl-CoA hydro-lyase | H2O + crotonoyl-CoA(4-) <=> (S)-3-hydroxybutanoyl-CoA(4-) | intracellular | 4.2.1.-, 4.2.1.116, 4.2.1.17, 4.2.1.55 | cpfrc_00612 | -
(R)-Methylmalonyl-CoA CoA-carbonylmutase | succinyl-CoA(5-) <=> (R)-methylmalonyl-CoA(5-) | intracellular | 5.4.99.2 | cpfrc_01070 or cpfrc_01071 | -
Methylmalonyl-CoA epimerase | (R)-methylmalonyl-CoA(5-) <=> (S)-methylmalonyl-CoA(5-) | intracellular | 5.1.99.1 | cpfrc_00854 | -
3-Hydroxypropionyl-CoA hydro-lyase | H2O + acryloyl-CoA(4-) <=> 3-hydroxypropanoyl-CoA(4-) | intracellular | 4.2.1.116, 4.2.1.17 | cpfrc_00612 | -
ATP:acetate phosphotransferase | acetyl phosphate(2-) + ADP <=> acetate + ATP | intracellular | 2.7.2.1, 2.7.2.15 | cpfrc_01830 or MetaCyc_GH5Y_1887_MONOMER | -
Succinate:(acceptor) oxidoreductase | H(+) + succinate(2-) + FAD <=> H(+) + FADH2 + fumarate(2-) | intracellular | 1.3.5.1, 1.3.99.1 | cpfrc_00241 or cpfrc_00242 or cpfrc_00243 | -